One subsystem of AGORA2 Escherichia coli O103H2 str CVM9450, a genome-scale metabolic model of Escherichia coli O103H2 str CVM9450, version 2.01: 6 reactions and 6 genes.

1. CMP-N-acetylneuraminate:alpha-N-acetylneuraminyl-2,3-beta-D-galactoside alpha-2,8-N-acetylneuraminyltransferase
   CMP-N-acetyl-beta-neuraminate(2-) + alpha-N-acetylneuraminosyl-(2->3)-beta-D-galactosyl-(1->4)-beta-D-glucosylceramide(1-) <-> CMP + GD3 + H+  (cytosol)
   Genes: BD93_RS24145 or WP_000347235.1

2. CMP-N-acetylneuraminate:alpha-N-acetylneuraminyl-2,3-beta-D-galactoside alpha-2,8-N-acetylneuraminyltransferase
   alpha-N-Acetylneuraminyl-2,3-beta-D-galactosyl-R + CMP-N-acetyl-beta-neuraminate(2-) <-> alpha-N-Acetylneuraminyl-2,8-alpha-N-acetylneuraminyl-2,3-beta-D- galactosyl-R + CMP + H+  (cytosol)
   Genes: BD93_RS24145 or WP_000347235.1

3. Acylneuraminyl hydrolase
   N-acetylneuraminate + GT1b <-> GQ1 + H2O  (cytosol)
   Genes: WP_000871519.1

4. Acylneuraminyl hydrolase
   N-acetylneuraminate + D-galactosyl-N-acylsphingosine + H+ <-> N-Acetylneuraminyl-Galactosylceramide + H2O  (cytosol)
   Genes: WP_000871519.1

5. D-Galactosyl-N-acetyl-D-galactosaminyl-(N-acetylneuraminyl)-D- galactosyl-D-glucosylceramide galactohydrolase
   ganglioside GM1 + H2O <-> N-Acetyl-D-galactosaminyl-1,4-beta-N-acetylneuraminyl-2,3-alpha-D- galactosyl-1,4-beta-D-glucosylceramide + D-Galactose  (cytosol)
   Genes: BD93_RS23265

6. UDP-alpha-D-galactose:D-galactosyl-(1->4)-beta-D-glucosyl-R 3-beta-galactosyltransferase
   D-Galactosyl-1,4-beta-D-glucosyl-R + UDP-D-galactose(2-) <-> D-Galactosyl-1,3-beta-D-galactosyl-1,4-beta-D-glucosyl-R + H+ + UDP  (cytosol)
   Genes: BD93_RS14195 or WP_000139659.1

Subsystem: N-glycan degradation